AGORA2 Helicobacter pylori Hp P 62: Miscellaneous
Organism: Helicobacter pylori Hp P 62
11 reactions and 16 genes.
Reactions are grouped by the subsystem they have in other AGORA2 strains.

1. Amide hydrolase (AMDH)
   Amide + H2O ⇌ R total + Ammonium  (cytoplasm)
   Genes: AYS71_RS04110

2. cyclic 2,3-diphosphoglycerate synthase (CSDPGS)
   2,3-bisphosphonato-D-glycerate(5-) + ATP + H+ ⇌ ADP + Cyclic 2,3-bisphospho-D-glycerate + phosphate  (cytoplasm)
   Genes: AYS71_RS02120

3. D-Glyceraldehyde 3-phosphate phosphatase (GLYALDPP)
   L-arginine + Glyceraldehyde 3-phosphate ⇌ H+ + L-N2-(2-Carboxyethyl)arginine + phosphate  (cytoplasm)
   Genes: AYS71_RS03595 or WP_000346544.1

4. Carboxylic Acid Dissociation (H2CO3D), EC 4.2.1.1
   CO2 + H2O ⇌ H+ + Bicarbonate  (cytoplasm)
   Genes: WP_001905117.1 or AYS71_RS05850 or WP_000650156.1
   MetaNetX MNXR2856

5. S-Adenosyl-L-Methionine:tRNA Guanine N7-Methyltransferase; (HMR_9520), EC 2.1.1.33
   tRNA-Containing-N7-Methylguanine + S-Adenosyl-L-homocysteine + H+ ⇌ tRNA-Guanine + S-Adenosyl-L-methionine  (cytoplasm)
   Genes: WP_025446803.1
   Rhea 42711; KEGG R00600

6. Aminoacyl-tRNA Aminoacylhydrolase (HMR_9522), EC 3.1.1.29
   N-Substituted-Aminoacyl-tRNA + H2O → N-Substituted-Amino-Acid + tRNA  (cytoplasm)
   Genes: AYS71_RS02850
   Rhea 54451; KEGG R04238

7. alcohol:NAD+ oxidoreductase (OHNADOR)
   2-Hydroxymethylnaphthalene + NAD+ ⇌ 2-Naphthaldehyde + H+ + NADH  (cytoplasm)
   Genes: AYS71_RS02380 or AYS71_RS06840

8. alcohol:NAD+ oxidoreductase (OHOR)
   1-Hydroxymethylnaphthalene + NAD+ ⇌ 1-Naphthaldehyde + H+ + NADH  (cytoplasm)
   Genes: AYS71_RS06840 or AYS71_RS02380

9. primary_alcohol:NAD+ oxidoreductase (POHNADOR)
   Primary alcohol + NAD+ ⇌ Aldehyde + H+ + NADH  (cytoplasm)
   Genes: AYS71_RS02380 or AYS71_RS06840

10. Peroxidase (Multiple Substrates) (PRDX), EC 1.11.1.21, 1.11.1.6, 1.11.1.7
   Hydrogen peroxide + methanol → formaldehyde + 2 H2O  (cytoplasm)
   Genes: WP_000247348.1 or AYS71_RS04720 or AYS71_RS02290 or WP_000719623.1 or WP_000961634.1
   Rhea 30694; KEGG R00602; MetaNetX MNXR103159

11. Secondary_alcohol:NAD+ oxidoreductase (SOHOR)
   Secondary alcohol + NAD+ ⇌ H+ + Ketone + NADH  (cytoplasm)
   Genes: AYS71_RS02380 or AYS71_RS06840

Genes: AYS71_RS04110, AYS71_RS02120, AYS71_RS03595, WP_000346544.1, WP_001905117.1, AYS71_RS05850, WP_000650156.1, WP_025446803.1, AYS71_RS02850, AYS71_RS02380, AYS71_RS06840, WP_000247348.1, AYS71_RS04720, AYS71_RS02290, WP_000719623.1, WP_000961634.1